One subsystem of Bacillus_subtilis_subsp._subtilis_str._168_SEED_model (yw595/SEED), a genome-scale metabolic model of Bacillus subtilis subsp. subtilis str. 168: 3 reactions and 3 genes.
The model file names no subsystems; reactions are grouped by the subsystem or pathway that their identifiers have in BiGG, VMH, KEGG or MetaCyc, so a group may be only a fragment of its pathway.

- NAD + CoA + 3-Oxopropanoate ⇌ NADH + CO2 + Acetyl-CoA in the cytosol. 3-Oxopropanoate:NAD+ oxidoreductase (decarboxylating, (EC 1.2.1.18), encoded by peg.3981.
- L-Aspartate + H+ → CO2 + beta-Alanine in the cytosol. L-Aspartate 1-carboxy-lyase (EC 4.1.1.15), encoded by peg.2245.
- ATP + beta-Alanine + Pantoate → PPi + AMP + PAN in the cytosol. (R)-Pantoate:beta-alanine ligase (AMP-forming) (EC 6.3.2.1), encoded by peg.2246.

Genes: peg.3981, peg.2245, peg.2246

Subsystem: beta-Alanine metabolism